One subsystem of gimme_rna_output (diCenzo-GC/Tn-Core), a genome-scale metabolic model of an organism or community that the file does not name: 8 reactions and 7 genes.
The model file names no subsystems; reactions are grouped by the subsystem or pathway that their identifiers have in BiGG, VMH, KEGG or MetaCyc, so a group may be only a fragment of its pathway.

reaction | equation | compartment | EC | gene rule | PMID
Succinyl-CoA:2,3,4,5-tetrahydropyridine-2,6-dicarboxylate | H2O + Succinyl-CoA + tetrahydrodipicolinate ⇌ CoA + N-Succinyl-L-2-amino-6-oxopimelate | cytosol | 2.3.1.117 | smc01732 | -
N-Succinyl-L-2,6-diaminoheptanedioate:2-ocoglytarate | L-Glutamate + N-Succinyl-L-2-amino-6-oxopimelate → 2-Oxoglutarate + N-Succinyl-L-2,6-diaminopimelate | cytosol | 2.6.1.17 | unknown gene | -
N-Succinyl-LL-2,6-diaminoheptanedioate amidohydrolase | H2O + N-Succinyl-L-2,6-diaminopimelate ⇌ Succinate + LL-2,6-Diaminopimelate | cytosol | 3.5.1.18 | smc01096 | -
LL-2,6-Diaminoheptanedioate 2-epimerase | LL-2,6-Diaminopimelate ⇌ meso-2,6-Diaminopimelate | cytosol | 5.1.1.7 | smc03856 | -
UDP-N-acetylmuramoyl-L-alanyl-D-glutamate:meso-2,6- | ATP + meso-2,6-Diaminopimelate + UDP-N-acetylmuramoyl-L-alanyl-D-glutamate → H+ + ADP + Phosphate + UDP-N-acetylmuramoyl-L-alanyl-D-gamma-glutamyl-meso-2-6-diaminopimelate | cytosol | 6.3.2.13 | smc01861 | -
UDP-N-acetylmuramoyl-L-alanyl-D-glutamyl-meso-2,6- | ATP + UDP-N-acetylmuramoyl-L-alanyl-D-gamma-glutamyl-meso-2-6-diaminopimelate + Ala-Ala → H+ + ADP + Phosphate + UDP-N-acetylmuramoyl-L-alanyl-D-glutamyl-6-carboxy-L-lysyl-D-alanyl- D-alanine | cytosol | 6.3.2.10, 6.3.2.15 | smc01862 | -
meso-2,6-Diaminoheptanedioate carboxy-lyase | H+ + meso-2,6-Diaminopimelate → CO2 + L-Lysine | cytosol | 4.1.1.20 | smc00723 | -
2,3,4,5-Tetrahydrodipicolinate:NADP+ oxidoreductase | NADP + tetrahydrodipicolinate ⇌ H+ + NADPH + Dihydrodipicolinate | cytosol | 1.3.1.26 | smc02837 | -

Subsystem: Lysine biosynthesis